Nicotinate and nicotinamide metabolism in Bifidobacterium breve (strain ACS-071-V-Sch8b)
Subsystem of Path2Models BMID000000141922, a genome-scale metabolic model of Bifidobacterium breve (strain ACS-071-V-Sch8b). It holds 17 reactions and 13 genes.
The model assigns no subsystems; reactions are grouped by the KEGG pathway of their KEGG reaction, so a group may be only a fragment of its pathway. Arrows are two-way because the pipeline did not curate directions.

1. L-aspartate:oxygen oxidoreductase (MNXR55085_i), EC 1.4.3.16
   H(+) + hydrogen peroxide + Iminoaspartate <-> dioxygen + L-aspartate(1-)  (intracellular)
   Genes: HMPREF9228_0654

2. L-aspartate:NADP+ oxidoreductase (deaminating) (MNXR60407_i), EC 1.4.1.21
   H(+) + H(+) + Iminoaspartate + NADPH <-> L-aspartate(1-) + NADP(+)  (intracellular)
   Genes: HMPREF9228_0654

3. L-aspartate:NAD+ oxidoreductase (deaminating) (MNXR55081_i), EC 1.4.1.21
   H(+) + H(+) + NADH(2-) + Iminoaspartate <-> L-aspartate(1-) + NAD(+)  (intracellular)
   Genes: HMPREF9228_0654

4. Deamido-NAD+:L-glutamine amido-ligase (AMP-forming) (MNXR33034_i), EC 6.3.1.5, 6.3.5.1
   H2O + ATP + deamido-NAD(2-) + L-glutamine zwitterion <-> H(+) + diphosphate(3-) + AMP + NAD(+) + L-glutamate  (intracellular)
   Genes: HMPREF9228_1067

5. NAD+ phosphohydrolase (MNXR3745_i), EC 3.6.1.22, 3.6.1.9, 6.5.1.2
   H2O + NAD(+) <-> 2 H(+) + AMP + beta-nicotinamide D-ribonucleotide  (intracellular)
   Genes: HMPREF9228_1417

6. ATP:nicotinamide-nucleotide adenylyltransferase (MNXR3827_i), EC 2.7.7.1, 2.7.7.18
   H(+) + ATP + beta-nicotinamide D-ribonucleotide <-> diphosphate(3-) + NAD(+)  (intracellular)
   Genes: HMPREF9228_1142

7. ATP:NAD+ 2'-phosphotransferase (MNXR3759_i), EC 2.7.1.23
   H(+) + NADP(+) + ADP <-> ATP + NAD(+)  (intracellular)
   Genes: HMPREF9228_1154 or HMPREF9228_0938 or HMPREF9228_0939 or HMPREF9228_0940

8. NADPH:NAD+ oxidoreductase (MNXR3771_i), EC 1.6.1.1, 1.6.1.2
   NADPH + NAD(+) <-> NADH(2-) + NADP(+)  (intracellular)
   Genes: HMPREF9228_0938 or HMPREF9228_0939 or HMPREF9228_0940 or HMPREF9228_1154

9. deamido-NAD+:ammonia ligase (AMP-forming) (MNXR3769_i), EC 6.3.1.5, 6.3.5.1
   H(+) + diphosphate(3-) + AMP + NAD(+) <-> NH4(+) + ATP + deamido-NAD(2-)  (intracellular)
   Genes: HMPREF9228_1067

10. Deamino-NAD+ nucleotidohydrolase (MNXR1659_i), EC 3.6.1.22, 3.6.1.9
   H2O + deamido-NAD(2-) <-> 2 H(+) + AMP + nicotinate beta-D-ribonucleotide  (intracellular)
   Genes: HMPREF9228_1417

11. Nicotinate-nucleotide:pyrophosphate phosphoribosyltransferase (carboxylating) (MNXR55770_i), EC 2.4.2.19
   2 H(+) + 5-phosphoribosyl diphosphate + quinolinate(2-) <-> diphosphate(3-) + CO(2) + nicotinate beta-D-ribonucleotide  (intracellular)
   Genes: HMPREF9228_0655

12. Nicotinate D-ribonucleotide phosphohydrolase (MNXR3870_i), EC 3.1.3.5
   nicotinate beta-D-ribonucleotide + H2O <-> beta-D-ribosylnicotinate + phosphate  (intracellular)
   Genes: HMPREF9228_0518

13. ATP:nicotinamide-nucleotide adenylyltransferase (MNXR3836_i), EC 2.7.7.1, 2.7.7.18
   H(+) + nicotinate beta-D-ribonucleotide + ATP <-> diphosphate(3-) + deamido-NAD(2-)  (intracellular)
   Genes: HMPREF9228_1142

14. Nicotinate D-ribonucleotide:diphosphate phosphoribosyltransferase (MNXR55749_i), EC 2.4.2.11
   H(+) + nicotinate + 5-phosphoribosyl diphosphate <-> diphosphate(3-) + nicotinate beta-D-ribonucleotide  (intracellular)
   Genes: HMPREF9228_0414

15. Nicotinamide amidohydrolase (MNXR3835_i), EC 3.5.1.19
   H2O + nicotinamide <-> NH4(+) + nicotinate  (intracellular)
   Genes: HMPREF9228_0987

16. Nicotinamide ribonucleotide phosphohydrolase (MNXR15016_i), EC 3.1.3.5
   H2O + beta-nicotinamide D-ribonucleotide <-> beta-nicotinamide D-riboside + phosphate  (intracellular)
   Genes: HMPREF9228_0518

17. glycerone phosphate:iminosuccinate alkyltransferase (cyclizing) (MNXR55871_i), EC 2.5.1.72
   Iminoaspartate + glycerone phosphate <-> 2 H2O + quinolinate(2-) + phosphate  (intracellular)
   Genes: HMPREF9228_0653